One subsystem of S_sonnei (behzadk/ParaGEM), a genome-scale metabolic model of an organism or community that the file does not name: 3 reactions and 14 genes.
The model file names no subsystems; reactions are grouped by the subsystem or pathway that their identifiers have in BiGG, VMH, KEGG or MetaCyc, so a group may be only a fragment of its pathway.

- H+ [periplasm] + 3 Hydroxyphenylacetic acid [periplasm] -> H+ [cytosol] + 3 Hydroxyphenylacetic acid [cytosol]. HPA permease, encoded by EFZ51930_1 or EFZ54459_1.
- H+ + NADH + O2 + 3 Hydroxyphenylacetic acid -> H2O + NAD+ + 3-4-Dihydroxyphenylacetate in the cytosol. HPA monooxygenase (EC 1.14.14.9), encoded by (EFZ51924_1 and EFZ51925_1) or (EFZ54456_1 and EFZ54457_1).
- Phenylacetic acid [extracellular space] <-> Phenylacetic acid [periplasm]. Phenylacetic acid transport via outer membrane porin, encoded by EFZ49992_1 or EFZ51190_1 or EFZ54309_1 or EFZ54596_1 or EFZ54652_1 or EFZ54857_1 or EFZ55245_1 or EFZ55333_1.

Subsystem: Aromatic Acid Breakdown